0_base (AuReMe/MeneVal): superpathway of phospholipid biosynthesis I (bacteria)
Organism: an organism or community that the file does not name
12 reactions and 15 genes.
The model file names no subsystems; reactions are grouped by the subsystem or pathway that their identifiers have in BiGG, VMH, KEGG or MetaCyc, so a group may be only a fragment of its pathway.

reaction | equation | compartment | EC | gene rule | PMID
Glycerol-3-phosphate dehydrogenase (NAD(P)+) | glycerone phosphate + NAD(P)H + H+ → NAD(P)+ + sn-glycerol 3-phosphate | cytosol | - | c4430 | -
CDP-diacylglycerol--glycerol-3-phosphate 3-phosphatidyltransferase | a CDP-diacylglycerol + sn-glycerol 3-phosphate → CMP + 1-(3-sn-phosphatidyl)-sn-glycerol 3-phosphate + H+ | cytosol | - | (c2159) or (c1834) or (c2325) | -
Phosphatidylglycerophosphatase A | 1-(3-sn-phosphatidyl)-sn-glycerol 3-phosphate + H2O → an L-1-phosphatidyl-sn-glycerol + phosphate | cytosol | - | (c1747) or (c0529) or (c2711) | -
CARDIOLIPSYN-RXN | 2 an L-1-phosphatidyl-sn-glycerol → glycerol + a cardiolipin | cytosol | - | c1713 | -
Glycerol-3-phosphate acyltransferase | sn-glycerol 3-phosphate + an acyl-[acyl-carrier protein] → a 1-acyl-sn-glycerol 3-phosphate + a soluble [acyl-carrier protein] | cytosol | - | c5011 | -
1-acyl-sn-glycerol-3-phosphate acyltransferase | an acyl-[acyl-carrier protein] + a 1-acyl-sn-glycerol 3-phosphate → a soluble [acyl-carrier protein] + a 1,2-diacyl-sn-glycerol 3-phosphate | cytosol | - | (c3758) or (c4807) | -
Phosphatidate cytidylyltransferase | CTP + a 1,2-diacyl-sn-glycerol 3-phosphate + H+ → diphosphate + a CDP-diacylglycerol | cytosol | - | (c0212) or (c1835) | -
CDP-diacylglycerol--serine O-phosphatidyltransferase | L-serine + a CDP-diacylglycerol → a 3-sn-phosphatidyl-L-serine + CMP + H+ | cytosol | - | c3110 | -
Phosphatidylserine decarboxylase proenzyme | a 3-sn-phosphatidyl-L-serine + H+ → CO2 + an L-1-phosphatidylethanolamine | cytosol | - | c5247 | -
1-acyl-sn-glycerol-3-phosphate acyltransferase | a 1-acyl-sn-glycerol 3-phosphate + an acyl-CoA → CoA + a 1,2-diacyl-sn-glycerol 3-phosphate | cytosol | - | (c3758) or (c4807) | -
Glycerol-3-phosphate acyltransferase | an acyl-CoA + sn-glycerol 3-phosphate → CoA + a 1-acyl-sn-glycerol 3-phosphate | cytosol | - | c5011 | -
Phosphatidylglycerophosphatase A | H2O + phosphatidylglycerolphosphate (1-oleoyl, 2-palmitoyl) → phosphate + 1-oleoyl-2-palmitoyl-phosphatidylglycerol | cytosol | - | (c1747) or (c2711) or (c0529) | -